Cholesterol metabolism in Escherichia coli BCE008 MS 13
Subsystem of AGORA2 Escherichia coli BCE008 MS 13, a genome-scale metabolic model of Escherichia coli BCE008 MS 13, version 2.01. It holds 4 reactions and 3 genes.

1. Dimethylallyltranstransferase (DMATT), EC 2.5.1.1
   Dimethylallyl diphosphate + Isopentenyl diphosphate → Geranyl diphosphate + Diphosphate  (cytosol)
   Genes: unknown genes and ECBCE008MS13_RS20945 and ECBCE008MS13_RS05710
   Rhea 22411; KEGG R01658; MetaNetX MNXR97512

2. Geranyltranstransferase (GRTT), EC 2.5.1.10
   Geranyl diphosphate + Isopentenyl diphosphate → Farnesyl diphosphate + Diphosphate  (cytosol)
   Genes: (ECBCE008MS13_RS05710 and ECBCE008MS13_RS20945 and unknown genes or ECBCE008MS13_RS20945
   Rhea 19364; KEGG R02003; MetaNetX MNXR99634

3. Farnesyltranstransferase (FRTT), EC 2.5.1.29
   Farnesyl diphosphate + Isopentenyl diphosphate → 2-trans,6-trans,10-trans-geranylgeranyl diphosphate(3-) + Diphosphate  (cytosol)
   Genes: ECBCE008MS13_RS05710
   MetaNetX MNXR55435

4. Farnesyltranstransferase (Trans, Trans, Cis-Geranylgeranyl Diphosphate-Generating) (FT), EC 2.5.1.-
   Farnesyl diphosphate + Isopentenyl diphosphate → Diphosphate + trans,trans,cis-Geranylgeranyl diphosphate  (cytosol)
   Genes: ECBCE008MS13_RS21850
   MetaNetX MNXR99666

Genes: ECBCE008MS13_RS20945, ECBCE008MS13_RS05710, ECBCE008MS13_RS21850